SRR9275002.asm1 (Gibbons-Lab/2021_microbiome_course_data): Amino acid metabolism: Valine, Leucine and Isoleucine biosynthesis
Organism: an organism or community that the file does not name
3 reactions and 3 genes.
The model file names no subsystems; reactions are grouped by the subsystem or pathway that their identifiers have in BiGG, VMH, KEGG or MetaCyc, so a group may be only a fragment of its pathway.

1. Acetolactate synthase (step 2) (ACLSb)
   2-(alpha-Hydroxyethyl)thiamine diphosphate + Pyruvate → (S)-2-Acetolactate + Thiamine diphosphate  (cytosol)
   Genes: k141_68_27 or k141_68_28

2. Ketol-acid reductoisomerase (KARI_1)
   (S)-2-Aceto-2-hydroxybutanoate → (R)-3-Hydroxy-3-methyl-2-oxopentanoate  (cytosol)
   Genes: k141_46_175

3. Ketol-acid reductoisomerase, (R)-2,3-Dihydroxy-3-methylpentanoate forming (KARI_23dhmp_1)
   (R)-3-Hydroxy-3-methyl-2-oxopentanoate + H+ + Nicotinamide adenine dinucleotide phosphate - reduced → (R)-2,3-Dihydroxy-3-methylpentanoate + Nicotinamide adenine dinucleotide phosphate  (cytosol)
   Genes: k141_46_175

Genes: k141_68_27, k141_68_28, k141_46_175